One subsystem of model_modified (SysBioChalmers/EnzymeConstrained_humanModels), a genome-scale metabolic model of Homo sapiens: 111 reactions and 141 genes.

- dUDP + H2O → dUMP + H+ + Pi in the cytosol. HMR_3965 (EC 3.6.1.23), encoded by DUT.
- ADP + dUDP ⇌ ATP + dUMP in the cytosol. HMR_3968 (EC 2.7.4.9), encoded by DTYMK.
- ATP + H2O → AMP + H+ + PPi in the mitochondria. Nucleoside-Triphosphate Diphosphatase (EC 3.6.1.19), encoded by ITPA.
- CDP + GDP ⇌ CMP + GTP in the cytosol. HMR_3967 (EC 2.7.4.14), encoded by CMPK1.
- ADP + CDP ⇌ ATP + CMP in the cytosol. HMR_4024 (EC 2.7.4.14, 2.7.4.25), encoded by CMPK1. PMID 10462544, 11912132, 132087, 7581800, 8867780.
- ADP + CDP ⇌ ATP + CMP in the mitochondria. HMR_4026 (EC 2.7.4.14), encoded by CMPK2. PMID 10462544, 11912132, 132087, 7581800, 8867780.
- ATP + thymidine → ADP + dTMP + H+ in the cytosol. HMR_4054 (EC 2.7.1.21), encoded by TK1. PMID 1063125, 14519855, 3457791.
- H2O + UTP → H+ + Pi + UDP in the extracellular. HMR_4061 (EC 3.6.1.39, 3.6.1.5), encoded by ENTPD1. PMID 15652174, 16752921, 17095758.
- adenosine + ATP → ADP + AMP + H+ in the mitochondria. HMR_4083, encoded by ADK or DCK.
- GTP + H2O → GDP + H+ + Pi in the extracellular. HMR_4136 (EC 3.6.5.1, 3.6.5.2, 3.6.5.3, 3.6.5.4, 3.6.5.5, 3.6.5.6), encoded by ENTPD2 or DNM2 or DNM1L or EEF1A2 or DNM1 or EFL1 or EEF1A1 or GFM2 or EEF2 or GFM1 or CANT1 or TUFM or ENTPD5 or ENTPD4 or ENTPD6. PMID 15652174, 16752921, 17095758.
- ATP + cytidine → ADP + CMP + H+ in the cytosol. HMR_4180 (EC 2.7.1.48), encoded by UCK1 or UCK2 or UCKL1. PMID 132087, 64250.
- ATP + H+ + sulfate → adenylyl sulfate + PPi in the cytosol. HMR_4185 (EC 2.7.7.4), encoded by PAPSS1 or PAPSS2. PMID 10679223.
- adenylyl sulfate + ATP → ADP + H+ + PAPS in the cytosol. HMR_4186 (EC 2.7.1.25), encoded by PAPSS1 or PAPSS2. PMID 10679223, 11931637.
- H2O + IDP → H+ + IMP + Pi in the extracellular. HMR_4342 (EC 3.6.1.5, 3.6.1.6), encoded by ENTPD2 or CANT1 or ENTPD5 or ENTPD4 or ENTPD6. PMID 15652174, 16752921, 17095758.
- ATP + thymidine → ADP + dTMP + H+ in the mitochondria. HMR_4483 (EC 2.7.1.21), encoded by TK2. PMID 1063125, 14519855, 3457791.
- dCDP + H2O → dCMP + H+ + Pi in the cytosol. HMR_4516 (EC 3.6.1.12), encoded by DCTPP1. PMID 6121703.
- dCMP + H2O → dUMP + NH3 in the cytosol. HMR_4507 (EC 3.5.4.12), encoded by DCTD. PMID 8448179.
- dCDP + dGDP ⇌ dCMP + dGTP in the cytosol. HMR_8450 (EC 2.7.4.14), encoded by CMPK1.
- 2 dCDP ⇌ dCMP + dCTP in the cytosol. HMR_8452 (EC 2.7.4.14), encoded by CMPK1.
- dADP + dCDP ⇌ dATP + dCMP in the cytosol. HMR_8454 (EC 2.7.4.14), encoded by CMPK1.
- 0.3 dATP + 0.2 dCTP + 0.2 dGTP + 0.3 dTTP → DNA + PPi in the cytosol. HMR_7160 (EC 2.7.7.7), encoded by (POLE4 and POLE3) or (POLD1 and POLD3 and POLD2 and POLD4) or (POLA2 and POLA1) or (POLA2 and POLD1 and POLD3 and POLE2 and POLA1 and POLD2 and POLE4 and POLE3 and POLD4 and POLE) or REV3L or POLQ or POLB or POLI or RFC5 or TENT4A or POLK or POLM or MYBBP1A or POLG or POLL or POLH or POLG2.
- DNA + H2O → 0.3 dAMP + 0.2 dCMP + 0.2 dGMP + 0.3 dTMP in the cytosol. HMR_7163 (EC 3.1.11.2), encoded by (RAD1 and RAD9A) or ENSG00000164053 or TREX1.
- 2 dADP ⇌ dAMP + dATP in the cytosol. HMR_7802 (EC 2.7.4.3), encoded by AK5.
- dADP + UDP ⇌ dATP + UMP in the cytosol. HMR_7869 (EC 2.7.4.14), encoded by CMPK1.
- CDP + dADP ⇌ CMP + dATP in the cytosol. HMR_8469 (EC 2.7.4.14), encoded by CMPK1.
- CDP + UDP ⇌ CTP + UMP in the cytosol. HMR_7863 (EC 2.7.4.14), encoded by CMPK1.
- 0.18 ATP + 0.3 CTP + 0.34 GTP + 0.18 UTP → PPi + RNA in the cytosol. HMR_7161 (EC 2.7.7.6, 2.7.7.19, 2.7.7.52), encoded by (POLR3G or POLR3GL) and (PAPOLA or PAPOLG or TENT2) and (TUT7 or TUT4 or TUT1) and (ENSG00000181222 or ENSG00000284832) and (POLR3E or ENSG00000284282) and (POLR1H or ENSG00000206502 or ENSG00000224859 or ENSG00000233795 or ENSG00000235176 or ENSG00000235443 or ENSG00000236808 or ENSG00000236949) and POLR2J and POLR3B and POLR2B and POLR1A and POLR2E and POLRMT and POLR2F and POLR3H and POLR2C and POLR2I and MTPAP and POLR1B and POLR3F and POLR1E and POLR2D and POLR2K and POLR3A and POLR3K and POLR2H and POLR2G and POLR3D and POLR1C and POLR2L and POLR3C and ENSG00000186184.
- H2O + RNA → 0.18 AMP + 0.3 CMP + 0.34 GMP + 0.18 UMP in the cytosol. HMR_7164 (EC 3.1.11.2), encoded by (RAD1 and RAD9A) or ENSG00000164053 or TREX1.
- 2 UDP ⇌ UMP + UTP in the cytosol. HMR_7865 (EC 2.7.4.14), encoded by CMPK1.
- GDP + UDP ⇌ GTP + UMP in the cytosol. HMR_7867 (EC 2.7.4.14), encoded by CMPK1.
- dCDP + UDP ⇌ dCTP + UMP in the cytosol. HMR_7871 (EC 2.7.4.14), encoded by CMPK1.
- CDP + dCDP ⇌ CMP + dCTP in the cytosol. HMR_8471 (EC 2.7.4.14), encoded by CMPK1.
- dGDP + UDP ⇌ dGTP + UMP in the cytosol. HMR_7873 (EC 2.7.4.14), encoded by CMPK1.
- CDP + dGDP ⇌ CMP + dGTP in the cytosol. HMR_8448 (EC 2.7.4.14), encoded by CMPK1.
- dCDP + UDP ⇌ dCMP + UTP in the cytosol. HMR_8456 (EC 2.7.4.14), encoded by CMPK1.
- dCDP + GDP ⇌ dCMP + GTP in the cytosol. HMR_8461 (EC 2.7.4.3), encoded by AK5.
- CDP + dCDP ⇌ CTP + dCMP in the cytosol. HMR_8463 (EC 2.7.4.14), encoded by CMPK1.
- 2 CDP ⇌ CMP + CTP in the cytosol. HMR_8465 (EC 2.7.4.14), encoded by CMPK1.
- CDP + UDP ⇌ CMP + UTP in the cytosol. HMR_8467 (EC 2.7.4.14), encoded by CMPK1.
- ATP + deoxyguanosine → ADP + dGMP + H+ in the mitochondria. HMR_4601 (EC 2.7.1.113), encoded by DGUOK. PMID 15748706.
- ATP + deoxyadenosine → ADP + dAMP + H+ in the cytosol. HMR_4633 (EC 2.7.1.76), encoded by ADA. PMID 11812127, 202960.
- 2-deoxy-D-ribose-1-phosphate + uracil ⇌ deoxyuridine + Pi in the cytosol. HMR_4680 (EC 2.4.2.3), encoded by UPP1. PMID 14038100, 14156740, 6198074, 7838140.
- ATP + deoxyuridine → ADP + dUMP + H+ in the cytosol. HMR_4641 (EC 2.7.1.21), encoded by TK1. PMID 1063125, 16630572, 3457791.
- 10-formyl-THF + GAR → H+ + N-formyl-GAR + THF in the cytosol. HMR_4806 (EC 2.1.2.2), encoded by GART. PMID 11381136, 4084560, 9265631.
- 0.18 ADP + 0.3 CDP + 0.34 GDP + 0.18 UDP → Pi + RNA in the cytosol. HMR_7162 (EC 2.7.7.8), encoded by (POLR3G or POLR3GL) and (PAPOLA or PAPOLG or TENT2) and (TUT7 or TUT4 or TUT1) and (ENSG00000181222 or ENSG00000284832) and (POLR3E or ENSG00000284282) and (POLR1H or ENSG00000206502 or ENSG00000224859 or ENSG00000233795 or ENSG00000235176 or ENSG00000235443 or ENSG00000236808 or ENSG00000236949) and POLR2J and POLR3B and POLR2B and POLR1A and POLR2E and POLRMT and POLR2F and POLR3H and POLR2C and POLR2I and MTPAP and POLR1B and POLR3F and POLR1E and POLR2D and POLR2K and POLR3A and POLR3K and POLR2H and POLR2G and POLR3D and POLR1C and POLR2L and POLR3C and ENSG00000186184.
- AMP + H2O → adenosine + Pi in the lysosome. HMR_7713 (EC 3.1.3.5), encoded by NT5C2 or NT5C3A or NT5C or NT5E or NT5C3B or NT5M.
- H2O + UMP → Pi + uridine in the lysosome. HMR_7716 (EC 3.1.3.5), encoded by NT5C2 or NT5C3A or NT5C or NT5E or NT5C3B or NT5M.
- CMP + H2O → cytidine + Pi in the lysosome. HMR_7721 (EC 3.1.3.5), encoded by NT5C2 or NT5C3A or NT5C or NT5E or NT5C3B or NT5M.
- dTMP + H2O → Pi + thymidine in the lysosome. HMR_7725 (EC 3.1.3.-), encoded by NT5C2 or NT5C3A or NT5C or NT5E or NT5C3B or NT5M.
- GMP + H2O → guanosine + Pi in the lysosome. HMR_7728 (EC 3.1.3.5), encoded by NT5C2 or NT5C3A or NT5C or NT5E or NT5C3B or NT5M.
- ADP + GDP ⇌ AMP + GTP in the cytosol. HMR_7800 (EC 2.7.4.3), encoded by AK5.
- ADP + GDP ⇌ AMP + GTP in the mitochondria. HMR_7801 (EC 2.7.4.10), encoded by AK3.
- 2 UDP ⇌ UMP + UTP in the nucleus. HMR_7866 (EC 2.7.4.14), encoded by CMPK1.
- CDP + UDP ⇌ CTP + UMP in the nucleus. HMR_7864 (EC 2.7.4.14), encoded by CMPK1.
- ADP + CTP ⇌ ATP + CDP in the nucleus. HMR_7885 (EC 2.7.4.6), encoded by NME1-NME2 or NME1 or NME2.
- CDP + dGDP ⇌ CMP + dGTP in the nucleus. HMR_8449 (EC 2.7.4.14), encoded by CMPK1.
- dGDP + UDP ⇌ dGTP + UMP in the nucleus. HMR_7874 (EC 2.7.4.14), encoded by CMPK1.
- ADP + dGTP ⇌ ATP + dGDP in the nucleus. HMR_7888 (EC 2.7.4.6), encoded by NME1-NME2 or NME1 or NME2.
- dCDP + dGDP ⇌ dCMP + dGTP in the nucleus. HMR_8451 (EC 2.7.4.14), encoded by CMPK1.
- 2 dCDP ⇌ dCMP + dCTP in the nucleus. HMR_8453 (EC 2.7.4.14), encoded by CMPK1.
- dADP + dCDP ⇌ dATP + dCMP in the nucleus. HMR_8455 (EC 2.7.4.14), encoded by CMPK1.
- dADP + UDP ⇌ dATP + UMP in the nucleus. HMR_7870 (EC 2.7.4.14), encoded by CMPK1.
- ADP + dATP ⇌ ATP + dADP in the nucleus. HMR_7892 (EC 2.7.4.6), encoded by NME1-NME2 or NME1 or NME2.
- CDP + dADP ⇌ CMP + dATP in the nucleus. HMR_8470 (EC 2.7.4.14), encoded by CMPK1.
- GDP + UDP ⇌ GTP + UMP in the nucleus. HMR_7868 (EC 2.7.4.14), encoded by CMPK1.
- dCDP + UDP ⇌ dCTP + UMP in the nucleus. HMR_7872 (EC 2.7.4.14), encoded by CMPK1.
- ADP + dCTP ⇌ ATP + dCDP in the nucleus. HMR_7891 (EC 2.7.4.6), encoded by NME1-NME2 or NME1 or NME2.
- dCDP + UDP ⇌ dCMP + UTP in the nucleus. HMR_8457 (EC 2.7.4.14), encoded by CMPK1.
- ADP + dCDP ⇌ ATP + dCMP in the nucleus. HMR_8459 (EC 2.7.4.14), encoded by CMPK1.
- CDP + dCDP ⇌ CTP + dCMP in the nucleus. HMR_8460 (EC 2.7.4.14), encoded by CMPK1.
- 2 CDP ⇌ CMP + CTP in the nucleus. HMR_8466 (EC 2.7.4.14), encoded by CMPK1.
- dCDP + GDP ⇌ dCMP + GTP in the nucleus. HMR_8462 (EC 2.7.4.14), encoded by CMPK1.
- ADP + dCMP + H+ ⇌ ATP + deoxycytidine in the nucleus. HMR_8478 (EC 2.7.1.74), encoded by DCK.
- dCMP + H+ + UDP ⇌ deoxycytidine + UTP in the nucleus. HMR_8479 (EC 2.7.1.74), encoded by DCK.
- ADP + UTP ⇌ ATP + UDP in the nucleus. HMR_7884 (EC 2.7.4.6), encoded by NME1-NME2 or NME1 or NME2.
- CDP + UDP ⇌ CMP + UTP in the nucleus. HMR_8468 (EC 2.7.4.14), encoded by CMPK1.
- CDP + dCDP ⇌ CMP + dCTP in the nucleus. HMR_8472 (EC 2.7.4.14), encoded by CMPK1.
- ADP + UDP ⇌ ATP + UMP in the nucleus. HMR_7876 (EC 2.7.4.14), encoded by CMPK1.
- ADP + CDP ⇌ ATP + CMP in the nucleus. HMR_8458 (EC 2.7.4.14), encoded by CMPK1.
- CDP + GDP ⇌ CMP + GTP in the nucleus. HMR_8464 (EC 2.7.4.14), encoded by CMPK1.
- ADP + UDP ⇌ ATP + UMP in the mitochondria. HMR_7875 (EC 2.7.4.14), encoded by CMPK2.
- H2O + UMP → Pi + uridine in the mitochondria. HMR_7717, encoded by NT5C2 or NT5C3A or NT5C or NT5E or NT5C3B or NT5M.
- ADP + dITP ⇌ ATP + dIDP in the cytosol. HMR_7878 (EC 2.7.4.6), encoded by NME1-NME2 or NME3 or NME4 or NME7 or NME6 or NME1 or NME2.
- dITP + H2O → dIMP + H+ + PPi in the cytosol. HMR_7879 (EC 3.6.1.19), encoded by ITPA.
- dIMP + H2O → deoxyinosine + Pi in the cytosol. HMR_7880 (EC 3.1.3.-), encoded by NT5C.
- ADP + dITP ⇌ ATP + dIDP in the nucleus. HMR_7881 (EC 2.7.4.6), encoded by NME1-NME2 or NME1 or NME2.
- ADP + GTP ⇌ ATP + GDP in the nucleus. HMR_7882 (EC 2.7.4.6), encoded by NME1-NME2 or NME1 or NME2.
- ADP + UTP ⇌ ATP + UDP in the mitochondria. HMR_7883 (EC 2.7.4.6), encoded by NME1-NME2 or NME3 or NME4 or NME7 or NME6 or NME1 or NME2.
- ADP + dTTP ⇌ ATP + dTDP in the mitochondria. HMR_7886 (EC 2.7.4.6), encoded by NME1-NME2 or NME3 or NME4 or NME7 or NME6 or NME1 or NME2.
- ADP + dTTP ⇌ ATP + dTDP in the nucleus. HMR_7887 (EC 2.7.4.6), encoded by NME1-NME2 or NME1 or NME2.
- ADP + dUTP ⇌ ATP + dUDP in the nucleus. HMR_7889 (EC 2.7.4.6), encoded by NME1-NME2 or NME1 or NME2.
- ADP + dCTP ⇌ ATP + dCDP in the mitochondria. HMR_7890 (EC 2.7.4.6), encoded by NME1-NME2 or NME3 or NME4 or NME7 or NME6 or NME1 or NME2.
- ADP + ITP ⇌ ATP + IDP in the nucleus. HMR_7893 (EC 2.7.4.6), encoded by NME1-NME2 or NME1 or NME2.
- cGMP + H2O → GMP + H+ in the nucleus. HMR_8083 (EC 3.1.4.35), encoded by PDE4A or PDE8A or ENSG00000112541 or PDE6B or IL18BP or PDE5A or PDE1C or PDE6D or PDE9A or PDE2A or PDE7A.
- cGMP + H2O → GMP + H+ in the Golgi apparatus. HMR_8085 (EC 3.1.4.17), encoded by PDE4A or PDE8A or ENSG00000112541 or PDE6B or IL18BP or PDE5A or PDE1C or PDE6D or PDE9A or PDE2A or PDE7A.
- cAMP + H2O → AMP + H+ in the Golgi apparatus. HMR_8087 (EC 3.1.4.17), encoded by PDE4A or PDE8A or ENSG00000112541 or PDE6B or IL18BP or PDE5A or PDE1C or PDE6D or PDE9A or PDE2A or PDE7A.
- ADP-glucose + H2O → AMP + glucose-1-phosphate + 2 H+ in the cytosol. HMR_8443 (EC 3.6.1.13), encoded by NUDT5 or ADPRM or NUDT9.
- ADP-mannose + H2O → AMP + 2 H+ + mannose-1-phosphate in the cytosol. HMR_8444 (EC 3.6.1.13), encoded by NUDT5 or ADPRM or NUDT9.
- deoxyadenosine + H2O → deoxyinosine + NH3 in the extracellular. HMR_8473 (EC 3.5.4.4), encoded by ADA.
- ATP + 2 H2O → AMP + 2 H+ + 2 Pi in the extracellular. HMR_8474 (EC 3.6.1.5, 3.6.1.6, 3.6.1.42), encoded by ENTPD2 or CANT1 or ENTPD5 or ENTPD4 or ENTPD6.
- ADP + dCMP + H+ ⇌ ATP + deoxycytidine in the mitochondria. HMR_8477, encoded by DCK.
- H+ + NADPH + oxidized thioredoxin → NADP+ + thioredoxin in the mitochondria. HMR_8482 (EC 1.8.1.9), encoded by TXNRD2 or TXNRD3 or TXNRD1.
- dUTP + H2O → dUMP + H+ + PPi in the nucleus. HMR_8483 (EC 3.6.1.23), encoded by DUT.
- H2O + UDP → H+ + Pi + UMP in the Golgi apparatus. HMR_8485 (EC 3.6.1.6), encoded by CANT1 or ENTPD4 or ENTPD6.
- adenosine + Pi ⇌ adenine + ribose-1-phosphate in the cytosol. HMR_8486 (EC 2.4.2.1), encoded by PNP.
- H2O + UMP → Pi + uridine in the extracellular. HMR_8487 (EC 3.1.3.5), encoded by NT5C3A or NT5E.
- H2O + XTP → H+ + PPi + xanthosine-5-phosphate in the cytosol. HMR_8488 (EC 3.6.1.19), encoded by ITPA.
- H2O + ITP → H+ + IMP + PPi in the cytosol. HMR_8489 (EC 3.6.1.19), encoded by ITPA.
- ATP + dUMP → ADP + dUDP in the mitochondria. HMR_4640 (EC 2.7.4.4, 2.7.4.9), encoded by DTYMK. PMID 13363863.
- ATP + deoxyuridine → ADP + dUMP + H+ in the mitochondria. HMR_6625 (EC 2.7.1.21), encoded by TK2.
- dUMP + H2O → deoxyuridine + Pi in the mitochondria. HMR_6626 (EC 3.1.3.-), encoded by NT5C or NT5M.

Genes: DUT, ITPA, CMPK1, DTYMK, CMPK2, TK1, ENTPD1, ADK, DCK, ENTPD2, DNM2, DNM1L, EEF1A2, DNM1, EFL1, EEF1A1, GFM2, EEF2, GFM1, CANT1, TUFM, ENTPD5, ENTPD4, ENTPD6, UCK1, UCK2, UCKL1, PAPSS1, PAPSS2, TK2, DCTD, DCTPP1, DGUOK, ADA, UPP1, GART, NT5C, NT5M, POLE4, POLE3, POLD1, POLD3, POLD2, POLD4, POLA2, POLA1, POLE2, POLE, REV3L, POLQ, POLB, POLI, RFC5, TENT4A, POLK, POLM, MYBBP1A, POLG, POLL, POLH, POLG2, POLR3G, POLR3GL, PAPOLA, PAPOLG, TENT2, TUT7, TUT4, TUT1, ENSG00000181222, ENSG00000284832, POLR3E, ENSG00000284282, POLR1H, ENSG00000206502, ENSG00000224859, ENSG00000233795, ENSG00000235176, ENSG00000235443, ENSG00000236808, ENSG00000236949, POLR2J, POLR3B, POLR2B, POLR1A, POLR2E, POLRMT, POLR2F, POLR3H, POLR2C, POLR2I, MTPAP, POLR1B, POLR3F, POLR1E, POLR2D, POLR2K, POLR3A, POLR3K, POLR2H, POLR2G, POLR3D, POLR1C, POLR2L, POLR3C, ENSG00000186184, RAD1, RAD9A, ENSG00000164053, TREX1, NT5C2, NT5C3A, NT5E, NT5C3B, AK5, AK3, NME1-NME2, NME3, NME4, NME7, NME6, NME1, NME2, PDE4A, PDE8A, ENSG00000112541, PDE6B, IL18BP, PDE5A, PDE1C, PDE6D, PDE9A, PDE2A, PDE7A, NUDT5, ADPRM, NUDT9, TXNRD2, TXNRD3, TXNRD1, PNP

Subsystem: Nucleotide metabolism